# Metabolic pathways - Ancylobacter novellus (part 8 of 8)
KEGG pathway sno01100
Organism: Ancylobacter novellus (Prokaryotes > Bacteria > Alphaproteobacteria > Ancylobacter)
Projected from a reference pathway through KEGG orthologs, so not all of it need apply to this organism.

Further reactions:
* (R)-2,3-Dihydroxypropane-1-sulfonate <=> (2R)-3-Sulfolactate. (R)-2,3-Dihydroxypropane-1-sulfonate + 2 NAD+ + H2O <=> (2R)-3-Sulfolactate + 2 NADH + 2 H+ (R09545, EC 1.1.1.308). Catalysed by sulfopropanediol 3-dehydrogenase: Snov_2959.
* Peptide <=> L-Proline. Peptide + H2O <=> L-Proline + Peptide (R00135, EC 3.4.11.5). Catalysed by proline iminopeptidase: Snov_4060, Snov_4481.
* (R)-Malate <=> Pyruvate. (R)-Malate + NAD+ <=> Pyruvate + CO2 + NADH + H+ (R00215, EC 1.1.1.83). Catalysed by tartrate dehydrogenase/decarboxylase / D-malate dehydrogenase: Snov_1602, Snov_1606.
* 4-Hydroxy-2-oxoglutarate <=> Glyoxylate. 4-Hydroxy-2-oxoglutarate <=> Pyruvate + Glyoxylate (R00470, EC 4.1.3.42). Catalysed by 2-dehydro-3-deoxyphosphogluconate aldolase / (4S)-4-hydroxy-2-oxoglutarate aldolase: Snov_2999.
* L-Asparagine <=> L-Aspartate. L-Asparagine + H2O <=> L-Aspartate + Ammonia (R00485, EC 3.5.1.1). Catalysed by L-asparaginase: Snov_3895.
* Formamide <=> Ammonia. Formamide + H2O <=> Formate + Ammonia (R00524, EC 3.5.1.49). Catalysed by formamidase: Snov_1175, Snov_2425.
* Nitrile <=> Ammonia. Nitrile + 2 H2O <=> Carboxylate + Ammonia (R00540, EC 3.5.5.1). Catalysed by nitrilase: Snov_3713.
* ITP <=> IMP. ITP + H2O <=> IMP + Diphosphate (R00720, EC 3.6.1.66). Catalysed by XTP/dITP diphosphohydrolase: Snov_3839; nucleoside triphosphate diphosphatase: Snov_1775.
* ITP <=> IDP. ATP + IDP <=> ADP + ITP (R00722, EC 2.7.4.6). Catalysed by nucleoside-diphosphate kinase: Snov_1106.
* Ethanol <=> Acetaldehyde. Ethanol + NAD+ <=> Acetaldehyde + NADH + H+ (R00754, EC 1.1.1.1). Catalysed by S-(hydroxymethyl)glutathione dehydrogenase / alcohol dehydrogenase: Snov_2400; alcohol dehydrogenase, propanol-preferring: Snov_3186; alcohol / (R,R)-butanediol / aldehyde dehydrogenase: Snov_0356.
* D-Sorbitol <=> D-Fructose. D-Sorbitol + NAD+ <=> D-Fructose + NADH + H+ (R00875, EC 1.1.1.-). Catalysed by galactitol 2-dehydrogenase / sorbitol dehydrogenase: Snov_0838.
* D-Ribose <=> D-Ribose 5-phosphate. ATP + D-Ribose <=> ADP + D-Ribose 5-phosphate (R01051, EC 2.7.1.15). Catalysed by ribokinase: Snov_1739.
* ADP-ribose <=> D-Ribose 5-phosphate. ADP-ribose + H2O <=> AMP + D-Ribose 5-phosphate (R01054, EC 3.6.1.13, 3.6.1.-). Catalysed by ADP-ribose diphosphatase: Snov_0260.
* O-Acetyl-L-homoserine <=> L-Homocysteine. O-Acetyl-L-homoserine + Hydrogen sulfide <=> L-Homocysteine + Acetate (R01287, EC 2.5.1.49). Catalysed by O-acetylhomoserine (thiol)-lyase: Snov_2229.
* Acyl-[acyl-carrier protein] <=> trans-2,3-Dehydroacyl-[acyl-carrier protein]. Acyl-[acyl-carrier protein] + NADP+ <=> trans-2,3-Dehydroacyl-[acyl-carrier protein] + NADPH + H+ (R01404, EC 1.3.1.10). Catalysed by enoyl-[acyl-carrier protein] reductase I: Snov_0248, Snov_0266, Snov_4212.
* 5-Methylcytosine <=> Thymine. 5-Methylcytosine + H2O <=> Thymine + Ammonia (R01411, EC 3.5.4.1). Catalysed by cytosine/creatinine deaminase: Snov_2304, Snov_2842, Snov_3614.
* D-Xylonate <=> 2-Dehydro-3-deoxy-D-xylonate. D-Xylonate <=> 2-Dehydro-3-deoxy-D-xylonate + H2O (R02429, EC 4.2.1.82). Catalysed by xylonate dehydratase: Snov_0115.
* D-Xylose <=> D-Xylulose (R01432, EC 5.3.1.5). Catalysed by xylose isomerase: Snov_2540.
* Cob(I)alamin <=> Cobamide coenzyme. ATP + Cob(I)alamin <=> Triphosphate + Cobamide coenzyme (R01492, EC 2.5.1.17). Catalysed by cob(I)alamin adenosyltransferase: Snov_2768, Snov_3451; cob(I)alamin adenosyltransferase: Snov_2577.
* Deoxycytidine <=> dCMP. dCMP + H2O <=> Deoxycytidine + Orthophosphate (R01664, EC 3.1.3.5, 3.1.3.89). Catalysed by 5'/3'-nucleotidase: Snov_1880; 5'-nucleotidase: Snov_3944.
* Pyridoxal <=> Pyridoxine. Pyridoxine + NADP+ <=> Pyridoxal + NADPH + H+ (R01708, EC 1.1.1.65). Catalysed by pyridoxine 4-dehydrogenase: Snov_3552.
* Pyridoxal <=> Pyridoxamine. Pyridoxamine + H2O + Oxygen <=> Pyridoxal + Ammonia + Hydrogen peroxide (R01710, EC 1.4.3.5). Catalysed by pyridoxamine 5'-phosphate oxidase: Snov_0269.
* Pyridoxal <=> Pyridoxine. Pyridoxine + Oxygen <=> Pyridoxal + Hydrogen peroxide (R01711, EC 1.4.3.5). Catalysed by pyridoxamine 5'-phosphate oxidase: Snov_0269.
* (R)-S-Lactoylglutathione <=> (R)-Lactate. (R)-S-Lactoylglutathione + H2O <=> Glutathione + (R)-Lactate (R01736, EC 3.1.2.6). Catalysed by hydroxyacylglutathione hydrolase: Snov_2302, Snov_2732.
* O-Acetyl-L-homoserine <=> L-Homoserine. Acetyl-CoA + L-Homoserine <=> CoA + O-Acetyl-L-homoserine (R01776, EC 2.3.1.31). Catalysed by homoserine O-acetyltransferase/O-succinyltransferase: Snov_3473.
* O-Acetyl-L-homoserine <=> L-Homocysteine. O-Acetyl-L-homoserine + Thiosulfate + Thioredoxin + H+ <=> L-Homocysteine + Sulfite + Thioredoxin disulfide + Acetate (R02026). Catalysed by O-acetylhomoserine (thiol)-lyase: Snov_2229.
* Imidazole-4-acetaldehyde <=> Imidazole-4-acetate. Imidazole-4-acetaldehyde + NAD+ + H2O <=> Imidazole-4-acetate + NADH + H+ (R04065, EC 1.2.1.3). Catalysed by aldehyde dehydrogenase (NAD+): Snov_2051, Snov_4280.
* N-Methylhistamine <=> Methylimidazole acetaldehyde. N-Methylhistamine + H2O + Oxygen <=> Methylimidazole acetaldehyde + Ammonia + Hydrogen peroxide (R04674, EC 1.4.3.4). Catalysed by monoamine oxidase: Snov_3093.
* Nicotinamide-beta-riboside <=> Nicotinamide D-ribonucleotide. Nicotinamide D-ribonucleotide + H2O <=> Nicotinamide-beta-riboside + Orthophosphate (R02323, EC 3.1.3.5). Catalysed by 5'/3'-nucleotidase: Snov_1880.
* Nicotinamide D-ribonucleotide <=> NAD+. NAD+ + H2O <=> AMP + Nicotinamide D-ribonucleotide (R00103, EC 3.6.1.22, 3.6.1.9). Catalysed by NAD+ diphosphatase: Snov_4484; nucleoside triphosphate diphosphatase: Snov_1775.
* Nicotinamide D-ribonucleotide <=> NAD+. ATP + Nicotinamide D-ribonucleotide <=> Diphosphate + NAD+ (R00137, EC 2.7.7.18). Catalysed by nicotinate-nucleotide adenylyltransferase: Snov_3441.
* Nicotinamide D-ribonucleotide <=> Nicotinate D-ribonucleotide. Nicotinamide D-ribonucleotide + H2O <=> Nicotinate D-ribonucleotide + Ammonia (R02322, EC 3.5.1.42). Catalysed by nicotinamide-nucleotide amidase: Snov_1787.
* 2-Dehydro-3-deoxy-L-rhamnonate <=> 2,4-Diketo-3-deoxy-L-fuconate. 2-Dehydro-3-deoxy-L-rhamnonate + NAD+ <=> 2,4-Diketo-3-deoxy-L-fuconate + NADH + H+ (R11339, EC 1.1.1.401). Catalysed by 2-dehydro-3-deoxy-L-rhamnonate dehydrogenase (NAD+): Snov_4089.
* 2,4-Diketo-3-deoxy-L-fuconate <=> (S)-Lactate. 2,4-Diketo-3-deoxy-L-fuconate + H2O <=> (S)-Lactate + Pyruvate (R10691, EC 3.7.1.26). Catalysed by 2,4-didehydro-3-deoxy-L-rhamnonate hydrolase: Snov_0519.
* Deoxyuridine <=> dUMP. dUMP + H2O <=> Deoxyuridine + Orthophosphate (R02102, EC 3.1.3.5, 3.1.3.89). Catalysed by 5'/3'-nucleotidase: Snov_1880; 5'-nucleotidase: Snov_3944.
* Deoxyuridine <=> Uracil. Deoxyuridine + Orthophosphate <=> Uracil + 2-Deoxy-D-ribose 1-phosphate (R02484, EC 2.4.2.4). Catalysed by thymidine phosphorylase: Snov_1187.
* (R)-Lactaldehyde <=> Methylglyoxal. (R)-Lactaldehyde + NAD+ <=> Methylglyoxal + NADH + H+ (R02527, EC 1.1.1.79). Catalysed by glyoxylate/hydroxypyruvate reductase: Snov_4156.
* (R)-S-Lactoylglutathione <=> Methylglyoxal. (R)-S-Lactoylglutathione <=> Glutathione + Methylglyoxal (R02530, EC 4.4.1.5). Catalysed by lactoylglutathione lyase: Snov_1608, Snov_2748.
* beta-D-Fructose 6-phosphate <=> alpha-D-Glucose 6-phosphate. alpha-D-Glucose 6-phosphate <=> beta-D-Fructose 6-phosphate (R02740, EC 5.3.1.9). Catalysed by glucose-6-phosphate isomerase: Snov_2251.
* 2-Deoxy-D-ribose 5-phosphate <=> Deoxyribose. 2-Deoxy-D-ribose 5-phosphate + ADP <=> Deoxyribose + ATP (R02750, EC 2.7.1.15). Catalysed by ribokinase: Snov_1739.
* 3-Oxoacyl-[acyl-carrier protein] <=> (3R)-3-Hydroxyacyl-[acyl-carrier protein]. (3R)-3-Hydroxyacyl-[acyl-carrier protein] + NADP+ <=> 3-Oxoacyl-[acyl-carrier protein] + NADPH + H+ (R02767, EC 1.1.1.100). Catalysed by 3-oxoacyl-[acyl-carrier protein] reductase: Snov_0174, Snov_0363, Snov_1085, Snov_1600, Snov_1730, Snov_4066, Snov_4265, Snov_4267.
* (3R)-3-Hydroxyacyl-[acyl-carrier protein] <=> trans-2,3-Dehydroacyl-[acyl-carrier protein]. (3R)-3-Hydroxyacyl-[acyl-carrier protein] <=> trans-2,3-Dehydroacyl-[acyl-carrier protein] + H2O (R10208, EC 4.2.1.59). Catalysed by 3-hydroxyacyl-[acyl-carrier protein] dehydratase / trans-2-decenoyl-[acyl-carrier protein] isomerase: Snov_0246; 3-hydroxyacyl-[acyl-carrier-protein] dehydratase: Snov_0941, Snov_1829.
* UDP-N-acetylmuramoyl-L-alanine <=> UDP-N-acetylmuramoyl-L-alanyl-D-glutamate. ATP + UDP-N-acetylmuramoyl-L-alanine + D-Glutamate <=> ADP + Orthophosphate + UDP-N-acetylmuramoyl-L-alanyl-D-glutamate (R02783, EC 6.3.2.9). Catalysed by UDP-N-acetylmuramoylalanine--D-glutamate ligase: Snov_3146.
* UDP-N-acetylmuramoyl-L-alanyl-gamma-D-glutamyl-L-lysine <=> UDPMurNAc(oyl-L-Ala-D-gamma-Glu-L-Lys-D-Ala-D-Ala). ATP + UDP-N-acetylmuramoyl-L-alanyl-gamma-D-glutamyl-L-lysine + D-Alanyl-D-alanine <=> ADP + Orthophosphate + UDPMurNAc(oyl-L-Ala-D-gamma-Glu-L-Lys-D-Ala-D-Ala) (R04573, EC 6.3.2.10). Catalysed by UDP-N-acetylmuramoyl-tripeptide--D-alanyl-D-alanine ligase: Snov_3149.
* UDPMurNAc(oyl-L-Ala-D-gamma-Glu-L-Lys-D-Ala-D-Ala) <=> MurAc(oyl-L-Ala-D-gamma-Glu-L-Lys-D-Ala-D-Ala)-diphospho-undecaprenol. UDPMurNAc(oyl-L-Ala-D-gamma-Glu-L-Lys-D-Ala-D-Ala) + di-trans,poly-cis-Undecaprenyl phosphate <=> UMP + MurAc(oyl-L-Ala-D-gamma-Glu-L-Lys-D-Ala-D-Ala)-diphospho-undecaprenol (R05629, EC 2.7.8.13). Catalysed by phospho-N-acetylmuramoyl-pentapeptide-transferase: Snov_3148.
* MurAc(oyl-L-Ala-D-gamma-Glu-L-Lys-D-Ala-D-Ala)-diphospho-undecaprenol <=> Undecaprenyl-diphospho-N-acetylmuramoyl-(N-acetylglucosamine)-L-alanyl-gamma-D-glutamyl-L-lysyl-D-alanyl-D-alanine. MurAc(oyl-L-Ala-D-gamma-Glu-L-Lys-D-Ala-D-Ala)-diphospho-undecaprenol + UDP-N-acetyl-alpha-D-glucosamine <=> Undecaprenyl-diphospho-N-acetylmuramoyl-(N-acetylglucosamine)-L-alanyl-gamma-D-glutamyl-L-lysyl-D-alanyl-D-alanine + UDP (R05662, EC 2.4.1.227). Catalysed by UDP-N-acetylglucosamine--N-acetylmuramyl-(pentapeptide) pyrophosphoryl-undecaprenol N-acetylglucosamine transferase: Snov_3143.
* XTP <=> Xanthosine 5'-phosphate. XTP + H2O <=> Xanthosine 5'-phosphate + Diphosphate (R02720, EC 3.6.1.66). Catalysed by XTP/dITP diphosphohydrolase: Snov_3839.
* 5-Hydroxyindoleacetaldehyde <=> Serotonin. Serotonin + H2O + Oxygen <=> 5-Hydroxyindoleacetaldehyde + Ammonia + Hydrogen peroxide (R02908, EC 1.4.3.4). Catalysed by monoamine oxidase: Snov_3093.
* Pantetheine <=> Pantetheine 4'-phosphate. ATP + Pantetheine <=> ADP + Pantetheine 4'-phosphate (R02971, EC 2.7.1.33). Catalysed by type I pantothenate kinase: Snov_3832.
* UDP-N-acetylmuramoyl-L-alanine <=> UDP-N-acetylmuramate. ATP + UDP-N-acetylmuramate + L-Alanine <=> ADP + Orthophosphate + UDP-N-acetylmuramoyl-L-alanine (R03193, EC 6.3.2.8). Catalysed by UDP-N-acetylmuramate--alanine ligase: Snov_3142.
* 4-Trimethylammoniobutanal <=> 4-Trimethylammoniobutanoate. 4-Trimethylammoniobutanal + NAD+ + H2O <=> 4-Trimethylammoniobutanoate + NADH + H+ (R03283, EC 1.2.1.3). Catalysed by aldehyde dehydrogenase (NAD+): Snov_2051, Snov_4280.
* 3-Hydroxyphenylacetate <=> 3,4-Dihydroxyphenylacetate. 3-Hydroxyphenylacetate + Oxygen + NADH + H+ <=> 3,4-Dihydroxyphenylacetate + NAD+ + H2O (R03299, EC 1.14.14.9). Catalysed by 4-hydroxyphenylacetate 3-monooxygenase: Snov_2630.
* 2-Carboxy-2,5-dihydro-5-oxofuran-2-acetate <=> 2-Oxo-2,3-dihydrofuran-5-acetate. 2-Carboxy-2,5-dihydro-5-oxofuran-2-acetate <=> 2-Oxo-2,3-dihydrofuran-5-acetate + CO2 (R03470, EC 4.1.1.44). Catalysed by 4-carboxymuconolactone decarboxylase: Snov_0192, Snov_3865.
* 2',3'-Cyclic AMP <=> 3'-AMP. 2',3'-Cyclic AMP + H2O <=> 3'-AMP (R03537, EC 3.1.4.16). Catalysed by 2',3'-cyclic-nucleotide 2'-phosphodiesterase: Snov_3056.
* 3'-AMP <=> Adenosine. 3'-AMP + H2O <=> Adenosine + Orthophosphate (R01562, EC 3.1.3.6). Catalysed by 5'/3'-nucleotidase: Snov_1880.
* 2',3'-Cyclic UMP <=> 3'-UMP. 2',3'-Cyclic UMP + H2O <=> 3'-UMP (R03538, EC 3.1.4.16). Catalysed by 2',3'-cyclic-nucleotide 2'-phosphodiesterase: Snov_3056.
* 3'-UMP <=> Uridine. 3'-UMP + H2O <=> Uridine + Orthophosphate (R01877, EC 3.1.3.6). Catalysed by 5'/3'-nucleotidase: Snov_1880.
* Carbamate <=> Carbamoyl phosphate. ATP + Carbamate <=> ADP + Carbamoyl phosphate (R01395, EC 2.7.2.2, 6.3.5.5). Catalysed by carbamate kinase: Snov_4203; carbamoyl-phosphate synthase large subunit: Snov_2356; carbamoyl-phosphate synthase small subunit: Snov_2354.
* D-Allose 6-phosphate <=> D-Allulose 6-phosphate (R09030, EC 5.3.1.6). Catalysed by ribose 5-phosphate isomerase B: Snov_1740.
* L-Selenocysteine <=> L-Alanine + Hydrogen selenide. L-Selenocysteine + Reduced acceptor <=> Hydrogen selenide + L-Alanine + Acceptor (R03599, EC 4.4.1.16). Catalysed by cysteine desulfurase / selenocysteine lyase: Snov_1347.
* Hydrogen selenide <=> Selenophosphoric acid. ATP + Hydrogen selenide + H2O <=> AMP + Selenophosphoric acid + Orthophosphate (R03595, EC 2.7.9.3). Catalysed by selenide, water dikinase: Snov_3501.
* Selenophosphoric acid <=> L-Selenocysteinyl-tRNA(Sec). L-Seryl-tRNA(Sec) + Selenophosphoric acid <=> L-Selenocysteinyl-tRNA(Sec) + Orthophosphate (R08219, EC 2.9.1.1). Catalysed by L-seryl-tRNA(Ser) seleniumtransferase: Snov_3508.
* Aminoacetone <=> Methylglyoxal. Aminoacetone + H2O + Oxygen <=> Methylglyoxal + Ammonia + Hydrogen peroxide (R02529, EC 1.4.3.4). Catalysed by monoamine oxidase: Snov_3093.
* Phylloquinone <=> Phylloquinol. Phylloquinone + NADH + H+ <=> Phylloquinol + NAD+ (R03816, EC 1.6.5.2). Catalysed by NAD(P)H dehydrogenase (quinone): Snov_1686.
* Glutaminyl-tRNA <=> L-Glutamyl-tRNA(Gln). Glutaminyl-tRNA + L-Glutamate + Orthophosphate + ADP <=> L-Glutamyl-tRNA(Gln) + L-Glutamine + ATP + H2O (R03905, EC 6.3.5.7). Catalysed by aspartyl-tRNA(Asn)/glutamyl-tRNA(Gln) amidotransferase subunit A: Snov_1526, Snov_2864, Snov_3604; aspartyl-tRNA(Asn)/glutamyl-tRNA(Gln) amidotransferase subunit B: Snov_1530; aspartyl-tRNA(Asn)/glutamyl-tRNA(Gln) amidotransferase subunit C: Snov_1525.
* 2',3'-Cyclic CMP <=> 3'-CMP. 2',3'-Cyclic CMP + H2O <=> 3'-CMP (R03929, EC 3.1.4.16). Catalysed by 2',3'-cyclic-nucleotide 2'-phosphodiesterase: Snov_3056.
* 3'-CMP <=> Cytidine. 3'-CMP + H2O <=> Cytidine + Orthophosphate (R02370, EC 3.1.3.6). Catalysed by 5'/3'-nucleotidase: Snov_1880.
* 2-Hydroxyglutarate <=> 2-Hydroxyglutaryl-CoA. Acetyl-CoA + 2-Hydroxyglutarate <=> Acetate + 2-Hydroxyglutaryl-CoA (R04000, EC 2.8.3.12). Catalysed by glutaconate CoA-transferase, subunit A: Snov_4228; glutaconate CoA-transferase, subunit B: Snov_4227.
* 3-Hydroxyisovaleryl-CoA <=> 3-Methylcrotonyl-CoA. 3-Hydroxyisovaleryl-CoA <=> 3-Methylcrotonyl-CoA + H2O (R04137, EC 4.2.1.17). Catalysed by enoyl-CoA hydratase: Snov_0580.
* (2S,3S)-3-Hydroxy-2-methylbutanoyl-CoA <=> 2-Methylbut-2-enoyl-CoA. (2S,3S)-3-Hydroxy-2-methylbutanoyl-CoA <=> 2-Methylbut-2-enoyl-CoA + H2O (R04204, EC 4.2.1.17). Catalysed by enoyl-CoA hydratase: Snov_0580.
* trans-3-Hydroxy-L-proline <=> 1-Pyrroline-2-carboxylate. trans-3-Hydroxy-L-proline <=> 1-Pyrroline-2-carboxylate + H2O (R04374, EC 4.2.1.77). Catalysed by trans-L-3-hydroxyproline dehydratase: Snov_0155.
* O-1-Alk-1-enyl-2-acyl-sn-glycero-3-phosphoethanolamine <=> 2-Acyl-1-(1-alkenyl)-sn-glycero-3-phosphate. O-1-Alk-1-enyl-2-acyl-sn-glycero-3-phosphoethanolamine + H2O <=> 2-Acyl-1-(1-alkenyl)-sn-glycero-3-phosphate + Ethanolamine (R07385, EC 3.1.4.4). Catalysed by phospholipase D1/2: Snov_3983.
* Phenylpropanoate <=> cis-3-(Carboxy-ethyl)-3,5-cyclo-hexadiene-1,2-diol. Phenylpropanoate + Oxygen + NADH + H+ <=> cis-3-(Carboxy-ethyl)-3,5-cyclo-hexadiene-1,2-diol + NAD+ (R06782, EC 1.14.12.19). Catalysed by 3-phenylpropionate/trans-cinnamate dioxygenase ferredoxin reductase component: Snov_0477.
* 5-Hydroxyindoleacetaldehyde <=> 5-Hydroxyindoleacetate. 5-Hydroxyindoleacetaldehyde + NAD+ + H2O <=> 5-Hydroxyindoleacetate + H+ + NADH (R04903, EC 1.2.1.3). Catalysed by aldehyde dehydrogenase (NAD+): Snov_2051, Snov_4280.
* 5-Hydroxykynurenamine <=> 4,6-Dihydroxyquinoline. 5-Hydroxykynurenamine + H2O + Oxygen <=> 4,6-Dihydroxyquinoline + Ammonia + Hydrogen peroxide + H2O (R04908, EC 1.4.3.4). Catalysed by monoamine oxidase: Snov_3093.
* L-Selenocystathionine <=> Selenohomocysteine. L-Selenocystathionine + H2O <=> Selenohomocysteine + Ammonia + Pyruvate (R04941, EC 4.4.1.13). Catalysed by cysteine-S-conjugate beta-lyase: Snov_1396.
* Selenohomocysteine <=> L-Selenomethionine. Selenohomocysteine + 5-Methyltetrahydropteroyltri-L-glutamate <=> L-Selenomethionine + Tetrahydropteroyltri-L-glutamate (R09365, EC 2.1.1.13). Catalysed by 5-methyltetrahydrofolate--homocysteine methyltransferase: Snov_2320.
* L-Selenomethionine <=> Selenomethionyl-tRNA(Met). ATP + L-Selenomethionine + tRNA(Met) <=> AMP + Diphosphate + Selenomethionyl-tRNA(Met) (R04773, EC 6.1.1.10). Catalysed by methionyl-tRNA synthetase: Snov_1772.
* 2',3'-Cyclic GMP <=> Guanosine 3'-phosphate. 2',3'-Cyclic GMP + H2O <=> Guanosine 3'-phosphate (R05135, EC 3.1.4.16). Catalysed by 2',3'-cyclic-nucleotide 2'-phosphodiesterase: Snov_3056.
* Guanosine 3'-phosphate <=> Guanosine. Guanosine 3'-phosphate + H2O <=> Guanosine + Orthophosphate (R02148, EC 3.1.3.6). Catalysed by 5'/3'-nucleotidase: Snov_1880.
* trans-3-Chloroacrylic acid <=> trans-3-Chloroallyl aldehyde. trans-3-Chloroallyl aldehyde + H2O <=> trans-3-Chloroacrylic acid + 2 H+ (R05237, EC 1.2.1.3). Catalysed by aldehyde dehydrogenase (NAD+): Snov_2051, Snov_4280.
* trans-3-Chloroallyl aldehyde <=> trans-3-Chloro-2-propene-1-ol. trans-3-Chloro-2-propene-1-ol + NAD+ <=> trans-3-Chloroallyl aldehyde + NADH + H+ (R05233, EC 1.1.1.1). Catalysed by S-(hydroxymethyl)glutathione dehydrogenase / alcohol dehydrogenase: Snov_2400; alcohol dehydrogenase, propanol-preferring: Snov_3186.
* cis-3-Chloroacrylic acid <=> cis-3-Chloroallyl aldehyde. cis-3-Chloroallyl aldehyde + H2O <=> cis-3-Chloroacrylic acid + 2 H+ (R05238, EC 1.2.1.3). Catalysed by aldehyde dehydrogenase (NAD+): Snov_2051, Snov_4280.
* cis-3-Chloroallyl aldehyde <=> cis-3-Chloro-2-propene-1-ol. cis-3-Chloro-2-propene-1-ol + NAD+ <=> cis-3-Chloroallyl aldehyde + NADH + H+ (R05234, EC 1.1.1.1). Catalysed by S-(hydroxymethyl)glutathione dehydrogenase / alcohol dehydrogenase: Snov_2400; alcohol dehydrogenase, propanol-preferring: Snov_3186.
* Chloroacetic acid <=> Chloroacetaldehyde. Chloroacetaldehyde + NAD+ + H2O <=> Chloroacetic acid + NADH + H+ (R05286, EC 1.2.1.3). Catalysed by aldehyde dehydrogenase (NAD+): Snov_2051, Snov_4280.
* Chloroacetaldehyde <=> 2-Chloroethanol. 2-Chloroethanol + 2 Ferricytochrome cL <=> Chloroacetaldehyde + 2 Ferrocytochrome cL + 2 H+ (R09128, EC 1.1.2.7). Catalysed by methanol dehydrogenase (cytochrome c) subunit 1: Snov_4188; methanol dehydrogenase (cytochrome c) subunit 2: Snov_4191.
* Chloroacetic acid <=> Glycolate. Chloroacetic acid + H2O <=> Glycolate + Hydrochloric acid (R05287, EC 3.8.1.3). Catalysed by haloacetate dehalogenase: Snov_1594.
* cis-2-Chloro-4-carboxymethylenebut-2-en-1,4-olide <=> 2-Chloromaleylacetate. cis-2-Chloro-4-carboxymethylenebut-2-en-1,4-olide + H2O <=> 2-Chloromaleylacetate (R05511, EC 3.1.1.45). Catalysed by carboxymethylenebutenolidase: Snov_0615.
* 4-Chlorocatechol <=> 5-Chloro-2-hydroxymuconic semialdehyde. 4-Chlorocatechol + Oxygen <=> 5-Chloro-2-hydroxymuconic semialdehyde (R05406, EC 1.13.11.2). Catalysed by catechol 2,3-dioxygenase: Snov_2993.
* 1-Carboxybiuret <=> Urea-1,3-dicarboxylate. 1-Carboxybiuret + H2O <=> Urea-1,3-dicarboxylate + Ammonia (R12333, EC 3.5.1.131). Catalysed by 1-carboxybiuret hydrolase: Snov_0644.
* Biuret <=> Urea-1-carboxylate. Biuret + H2O <=> Urea-1-carboxylate + Ammonia (R05563, EC 3.5.1.84). Catalysed by biuret amidohydrolase: Snov_2437.
* Cobalt-precorrin 3 <=> Cobalt-precorrin 4. Cobalt-precorrin 3 + S-Adenosyl-L-methionine <=> Cobalt-precorrin 4 + S-Adenosyl-L-homocysteine (R05809, EC 2.1.1.131). Catalysed by precorrin-3B C17-methyltransferase / cobalt-factor III methyltransferase: Snov_2567.
* L-Allothreonine <=> Glycine. L-Allothreonine <=> Glycine + Acetaldehyde (R06171, EC 4.1.2.48). Catalysed by threonine aldolase: Snov_3710.
* (R,R)-Tartaric acid <=> 2-Hydroxy-3-oxosuccinate. (R,R)-Tartaric acid + NAD+ <=> 2-Hydroxy-3-oxosuccinate + NADH + H+ (R06180, EC 1.1.1.93). Catalysed by tartrate dehydrogenase/decarboxylase / D-malate dehydrogenase: Snov_1602, Snov_1606.
* 4-Fluoromuconolactone <=> 2-Maleylacetate. 4-Fluoromuconolactone + H2O <=> 2-Maleylacetate + Hydrofluoric acid (R08121, EC 3.1.1.45). Catalysed by carboxymethylenebutenolidase: Snov_0615.
* Ethanol <=> Acetaldehyde. Ethanol + 2 Ferricytochrome cL <=> Acetaldehyde + 2 Ferrocytochrome cL + 2 H+ (R09127, EC 1.1.2.7). Catalysed by methanol dehydrogenase (cytochrome c) subunit 1: Snov_4188; methanol dehydrogenase (cytochrome c) subunit 2: Snov_4191.
* Linamarin <=> Acetone cyanohydrin. Linamarin + H2O <=> Acetone cyanohydrin + beta-D-Glucose (R10040, EC 3.2.1.21). Catalysed by beta-glucosidase: Snov_0470.
* 2-Dehydro-3-deoxy-L-fuconate <=> 2,4-Diketo-3-deoxy-L-fuconate. 2-Dehydro-3-deoxy-L-fuconate + NAD+ <=> 2,4-Diketo-3-deoxy-L-fuconate + NADH + H+ (R10690, EC 1.1.1.434). Catalysed by 2-dehydro-3-deoxy-L-fuconate 4-dehydrogenase: Snov_4075.
* L-Allothreonine <=> L-2-Amino-3-oxobutanoic acid. L-Allothreonine + NADP+ <=> L-2-Amino-3-oxobutanoic acid + NADPH + H+ (R10851, EC 1.1.1.381). Catalysed by 3-hydroxy acid dehydrogenase / malonic semialdehyde reductase: Snov_0928.
* (S)-2-Aminobutanoate <=> 2-Oxobutanoate. (S)-2-Aminobutanoate + 2-Oxoglutarate <=> 2-Oxobutanoate + L-Glutamate (R10991, EC 2.6.1.42). Catalysed by branched-chain amino acid aminotransferase: Snov_0653, Snov_2283, Snov_2455.
* (S)-2-Aminobutanoate <=> gamma-L-Glutamyl-L-2-aminobutyrate. ATP + L-Glutamate + (S)-2-Aminobutanoate <=> ADP + Orthophosphate + gamma-L-Glutamyl-L-2-aminobutyrate (R10993, EC 6.3.2.2). Catalysed by glutamate---cysteine ligase: Snov_0341.
* gamma-L-Glutamyl-L-2-aminobutyrate <=> Ophthalmate. ATP + gamma-L-Glutamyl-L-2-aminobutyrate + Glycine <=> ADP + Orthophosphate + Ophthalmate (R10994, EC 6.3.2.3). Catalysed by glutathione synthase: Snov_3844.
* Oxamate <=> Oxalate. Oxamate + H2O <=> Oxalate + Ammonia (R11617, EC 3.5.1.126). Catalysed by oxamate amidohydrolase: Snov_1719, Snov_3937.
* H. pylori KDO2-lipid IVA <=> Stearoyl-KDO2-lipid IVA. Octadecanoyl-[acyl-carrier protein] + H. pylori KDO2-lipid IVA <=> Stearoyl-KDO2-lipid IVA + Acyl-carrier protein (R12193, EC 2.3.1.-). Catalysed by Kdo2-lipid IVA lauroyltransferase/acyltransferase: Snov_0937.
* Acyl-[acyl-carrier protein] <=> Acyl phosphate. Acyl-[acyl-carrier protein] + Orthophosphate <=> Acyl phosphate + Acyl-carrier protein (R12240, EC 2.3.1.274). Catalysed by phosphate acyltransferase: Snov_1664.
* Daidzin <=> Daidzein. Daidzin + H2O <=> Daidzein + beta-D-Glucose (R13051, EC 3.2.1.21). Catalysed by beta-glucosidase: Snov_0470.
* 2-Aminoethylphosphonate <=> Phosphonoacetaldehyde. 2-Aminoethylphosphonate + Oxygen + H2O <=> Phosphonoacetaldehyde + Ammonia + Hydrogen peroxide (R13389, EC 1.5.3.27). Catalysed by 2-(methylaminoethyl)phosphonate oxidase: Snov_4454.
* Triuret <=> 1-Carboxybiuret. Triuret + H2O <=> 1-Carboxybiuret + Ammonia (R13636, EC 3.5.2.-). Catalysed by triuret hydrolase: Snov_2437.
* Acyl-[acyl-carrier protein] + Malonyl-[acyl-carrier protein] <=> 3-Oxoacyl-[acyl-carrier protein] + CO2 + Acyl-carrier protein (R02768, EC 2.3.1.179, 2.3.1.41). Catalysed by 3-oxoacyl-[acyl-carrier-protein] synthase I: Snov_0247; 3-oxoacyl-[acyl-carrier-protein] synthase II: Snov_0939, Snov_0940, Snov_1087.

Other genes on the map:
* Snov_4464: cytochrome c oxidase, cbb3-type, subunit I [K00404; EC 7.1.1.9]
* Snov_4465: cytochrome c oxidase cbb3-type subunit II [K00405]
* Snov_4467: cytochrome c oxidase cbb3-type subunit III [K00406]
* Snov_4466: cytochrome c oxidase cbb3-type subunit IV [K00407]
* Snov_2479: ubiquinol-cytochrome c reductase, iron-sulfur subunit [K00411; EC 7.1.1.8]
* Snov_2478: Cytochrome b\/b6 domain protein [K00412]
* Snov_2477: ubiquinol-cytochrome c reductase cytochrome c1 subunit [K00413]
* Snov_4430: F-type H+-transporting ATPase subunit a [K02108]
* Snov_4431: F-type H+-transporting ATPase subunit c [K02110]
* Snov_3485: ATP synthase F1, alpha subunit [K02111; EC 7.1.2.2, 7.2.2.1]
* Snov_3483: ATP synthase F1, beta subunit [K02112; EC 7.1.2.2, 7.2.2.1]
* Snov_3486: F-type H+-transporting ATPase subunit delta [K02113]
* Snov_3482: F-type H+-transporting ATPase subunit epsilon [K02114]
* Snov_3484: F-type H+-transporting ATPase subunit gamma [K02115]
* Snov_0588: cytochrome c oxidase assembly protein CtaG\/Cox11 [K02258]
* Snov_0585: cytochrome c oxidase, subunit I [K02274; EC 7.1.1.9]
* Snov_4241: cytochrome c oxidase, subunit I [K02274; EC 7.1.1.9]
* Snov_0584: cytochrome c oxidase, subunit II [K02275; EC 7.1.1.9]
* Snov_1015: cytochrome c oxidase, subunit II [K02275; EC 7.1.1.9]
* Snov_4240: cytochrome c oxidase subunit II [K02275; EC 7.1.1.9]
* Snov_0589: Cytochrome-c oxidase [K02276; EC 7.1.1.9]
* Snov_4242: cytochrome c oxidase subunit III [K02276; EC 7.1.1.9]
* Snov_4243: cytochrome c oxidase subunit III [K02276; EC 7.1.1.9]
* Snov_4244: conserved hypothetical protein [K02277; EC 7.1.1.9]
* Snov_4298: glucosamine/galactosamine-6-phosphate isomerase [K02564; EC 3.5.99.6]
* Snov_3151: Peptidoglycan glycosyltransferase [K03587; EC 3.4.16.4]
* Snov_2742: monofunctional biosynthetic peptidoglycan transglycosylase [K03814; EC 2.4.99.28]
* Snov_0552: FAD-dependent pyridine nucleotide-disulfide oxidoreductase [K03885; EC 1.6.5.9]
* Snov_3586: FAD-dependent pyridine nucleotide-disulfide oxidoreductase [K03885; EC 1.6.5.9]
* Snov_0677: penicillin-binding protein, 1A family [K05366; EC 2.4.99.28, 3.4.16.4]
* Snov_1334: penicillin-binding protein, 1A family [K05366; EC 2.4.99.28, 3.4.16.4]
* Snov_4497: penicillin-binding protein, 1A family [K05366; EC 2.4.99.28, 3.4.16.4]
* Snov_0944: penicillin-binding protein 1C [K05367; EC 2.4.99.28]
* Snov_1493: Serine-type D-Ala-D-Ala carboxypeptidase [K07258; EC 3.4.16.4]
* Snov_1769: Serine-type D-Ala-D-Ala carboxypeptidase [K07258; EC 3.4.16.4]
* Snov_1033: cytochrome c class I [K08738]
* Snov_1016: cytochrome c oxidase, subunit I [K15408; EC 7.1.1.9]
* Snov_4189: extracellular solute-binding protein family 3 [K16254]
* Snov_4190: cytochrome c class I [K16255]
* Snov_4194: MxaA protein, putative [K16256]
* Snov_4195: von Willebrand factor type A [K16257]
* Snov_4196: conserved hypothetical protein [K16258]
* Snov_4197: von Willebrand factor type A [K16259]
* Snov_4198: Polyketide cyclase/dehydrase [K16260]
* Snov_0680: L-lactate dehydrogenase (cytochrome) [K29125; EC 1.1.5.15]
* Snov_1916: FMN-dependent alpha-hydroxy acid dehydrogenase [K29125; EC 1.1.5.15]
* Snov_3378: L-lactate dehydrogenase (cytochrome) [K29125; EC 1.1.5.15]

Modules complete in this genome:
* Valine/isoleucine biosynthesis, pyruvate => valine / 2-oxobutanoate => isoleucine (M00019)
* Serine biosynthesis, glycerate-3P => serine (M00020)
* Cysteine biosynthesis, serine => cysteine (M00021)
* Shikimate pathway, phosphoenolpyruvate + erythrose-4P => chorismate (M00022)
* Tryptophan biosynthesis, chorismate => tryptophan (M00023)
* Histidine biosynthesis, PRPP => histidine (M00026)
* Ornithine biosynthesis, glutamate => ornithine (M00028)
* De novo purine biosynthesis, PRPP + glutamine => IMP (M00048)
* Adenine ribonucleotide biosynthesis, IMP => ADP,ATP (M00049)
* Guanine ribonucleotide biosynthesis, IMP => GDP,GTP (M00050)
* Pyrimidine ribonucleotide biosynthesis, UMP => UDP/UTP,CDP/CTP (M00052)
* Cytochrome c oxidase, cbb3-type (M00156)
* Polyamine biosynthesis, arginine => ornithine => putrescine (M00134)
* C1-unit interconversion, prokaryotes (M00140)
* Histidine degradation, histidine => N-formiminoglutamate => glutamate (M00045)
* NADH:quinone oxidoreductase, prokaryotes (M00144)
* Succinate dehydrogenase, prokaryotes (M00149)
* Citrate cycle, first carbon oxidation, oxaloacetate => 2-oxoglutarate (M00010)
* Citrate cycle, second carbon oxidation, 2-oxoglutarate => oxaloacetate (M00011)
* Glyoxylate cycle (M00012)
* Glycolysis, core module involving three-carbon compounds (M00002)
* Gluconeogenesis, oxaloacetate => fructose-6P (M00003)
* Pentose phosphate pathway (Pentose phosphate cycle) (M00004)
* PRPP biosynthesis, ribose-5P => PRPP (M00005)
* Pentose phosphate pathway, oxidative phase, glucose-6P => ribulose-5P (M00006)
* NAD biosynthesis, aspartate => quinolinate => NAD (M00115)
* Glutathione biosynthesis, glutamate => glutathione (M00118)
* Pentose phosphate pathway, non-oxidative phase, fructose-6P => ribose-5P (M00007)
* Entner-Doudoroff pathway, glucose-6P => glyceraldehyde-3P + pyruvate (M00008)
* Citrate cycle (TCA cycle, Krebs cycle) (M00009)
* Proline biosynthesis, glutamate => proline (M00015)
* Lysine biosynthesis, succinyl-DAP pathway, aspartate => lysine (M00016)
* Threonine biosynthesis, aspartate => homoserine => threonine (M00018)
* Coenzyme A biosynthesis, pantothenate => CoA (M00120)
* Propanoyl-CoA metabolism, propanoyl-CoA => succinyl-CoA (M00741)
* Assimilatory sulfate reduction, sulfate => H2S (M00176)
* Cytochrome bc1 complex respiratory unit (M00151)
* Cytochrome c oxidase, prokaryotes (M00155)
* UDP-Glc biosynthesis, Glc => UDP-Glc (M00549)
* Galactonate degradation, De Ley-Doudoroff pathway, galactonate => glycerate-3P (M00552)
* Betaine biosynthesis, choline => betaine (M00555)
* Assimilatory nitrate reduction, nitrate => ammonia (M00531)
* Sulfur oxidation, SOX system, thiosulfate => sulfate (M00595)
* Trehalose biosynthesis, D-glucose-1P => trehalose (M00565)
* Isoleucine biosynthesis, threonine => 2-oxobutanoate => isoleucine (M00570)
* F-type ATPase, prokaryotes and chloroplasts (M00157)
* Phosphate acetyltransferase-acetate kinase pathway, acetyl-CoA => acetate (M00579)
* Leucine biosynthesis, 2-oxoisovalerate => 2-oxoisocaproate (M00432)
* Fatty acid biosynthesis, elongation (M00083)
* CAM (Crassulacean acid metabolism), dark (M00168)
* Pyruvate oxidation, pyruvate => acetyl-CoA (M00307)
* Phosphatidylcholine (PC) biosynthesis, PE => PC (M00091)
* Phosphatidylethanolamine (PE) biosynthesis, PA => PS => PE (M00093)
* Reductive pentose phosphate cycle (Calvin cycle) (M00165)
* CAM (Crassulacean acid metabolism), light (M00169)
* Arginine biosynthesis, ornithine => arginine (M00844)
* dTDP-L-Rha biosynthesis, Glc-1P => dTDP-L-Rha (M00793)
* Glycogen biosynthesis, glucose-1P => glycogen/starch (M00854)
* Lipoic acid biosynthesis, plants and bacteria, octanoyl-ACP => dihydrolipoyl-E2/H (M00881)
* Molybdenum cofactor biosynthesis, GTP => molybdenum cofactor (M00880)
* Betaine degradation, bacteria, betaine => pyruvate (M00975)
* UDP-L-FucNAc biosynthesis, UDP-GlcNAc => UDP-L-FucNAc (M00923)
* Proline degradation, proline => glutamate (M00970)
* Guanine ribonucleotide degradation, GMP => Urate (M00959)
* UDP-GlcNAc biosynthesis, prokaryotes, Fru-6P => UDP-GlcNAc (M00909)
* Adenine ribonucleotide degradation, AMP => Urate (M00958)
* UDP-MurNAc biosynthesis, Fru-6P => UDP-MurNAc (M00995)
* UDP-Xyl/L-Ara biosynthesis, UDP-Glc => UDP-Xyl => UDP-L-Ala (M00997)
* UDP-GlcA/GalA biosynthesis, UDP-Glc => UDP-GlcA => UDP-GalA (M00999)
* GDP-D-Rha4N biosynthesis, Fru-6P => GDP-D-Rha4N (M01006)
* Sulfide oxidation, sulfide => sulfur (M00985)
* GDP-Man biosynthesis, Fru-6P => GDP-Man (M01000)

Related pathways:
* Glycolysis / Gluconeogenesis; Citrate cycle (TCA cycle); Pentose phosphate pathway; Pentose and glucuronate interconversions; Fructose and mannose metabolism; Galactose metabolism; Ascorbate and aldarate metabolism; Fatty acid biosynthesis; Fatty acid degradation; Ubiquinone and other terpenoid-quinone biosynthesis; Oxidative phosphorylation; Arginine biosynthesis; Purine metabolism; Pyrimidine metabolism; Alanine, aspartate and glutamate metabolism; Glycine, serine and threonine metabolism; Monobactam biosynthesis; Cysteine and methionine metabolism; Valine, leucine and isoleucine degradation; Valine, leucine and isoleucine biosynthesis; Lysine biosynthesis; Lysine degradation; Arginine and proline metabolism; Carbapenem biosynthesis; Histidine metabolism; Tyrosine metabolism; Phenylalanine metabolism; Chlorocyclohexane and chlorobenzene degradation; Benzoate degradation; Fluorobenzoate degradation; Tryptophan metabolism; Phenylalanine, tyrosine and tryptophan biosynthesis; Novobiocin biosynthesis; Phenazine biosynthesis; beta-Alanine metabolism; Taurine and hypotaurine metabolism; Phosphonate and phosphinate metabolism; Selenocompound metabolism; Cyanoamino acid metabolism; D-Amino acid metabolism; Glutathione metabolism; Starch and sucrose metabolism; Amino sugar and nucleotide sugar metabolism; Streptomycin biosynthesis; Polyketide sugar unit biosynthesis; Acarbose and validamycin biosynthesis; Lipopolysaccharide biosynthesis; O-Antigen nucleotide sugar biosynthesis; Exopolysaccharide biosynthesis; Peptidoglycan biosynthesis; Teichoic acid biosynthesis; Glycerolipid metabolism; Inositol phosphate metabolism; Glycerophospholipid metabolism; Pyruvate metabolism; Dioxin degradation; Xylene degradation; Toluene degradation; Chloroalkane and chloroalkene degradation; Naphthalene degradation; Aminobenzoate degradation; Glyoxylate and dicarboxylate metabolism; Nitrotoluene degradation; Propanoate metabolism; Styrene degradation; Butanoate metabolism; C5-Branched dibasic acid metabolism; One carbon pool by folate; Methane metabolism; Thiamine metabolism; Riboflavin metabolism; Vitamin B6 metabolism; Nicotinate and nicotinamide metabolism; Pantothenate and CoA biosynthesis; Biotin metabolism; Lipoic acid metabolism; Folate biosynthesis; Atrazine degradation; Porphyrin metabolism; Terpenoid backbone biosynthesis; Limonene degradation; Carotenoid biosynthesis; Pinene, camphor and geraniol degradation; Nitrogen metabolism; Sulfur metabolism; Caprolactam degradation; Degradation of flavonoids; Biosynthesis of various plant secondary metabolites; Biosynthesis of unsaturated fatty acids; Biosynthesis of siderophore group nonribosomal peptides; Biosynthesis of vancomycin group antibiotics
